A KEGG organism pathway
Organism: Salmonella enterica subsp. enterica serovar Paratyphi C (Prokaryotes > Bacteria > Enterobacteria > Salmonella) (part 9 of 10)
Projected from a reference pathway through KEGG orthologs, so not all of it need apply to this organism.

Further reactions
* Thymine <=> Thymidine. Thymidine + Orthophosphate <=> Thymine + 2-Deoxy-D-ribose 1-phosphate (R01570, EC 2.4.2.2, 2.4.2.4). Catalysed by thymidine phosphorylase: deoA (SPC_4704); purine/pyrimidine-nucleoside phosphorylase: yaiE.
* Thymidine <=> dTMP. ATP + Thymidine <=> ADP + dTMP (R01567, EC 2.7.1.21). Catalysed by thymidine kinase: tdk (SPC_1979).
* dTTP <=> dTMP. dTTP + H2O <=> dTMP + Diphosphate (R11323, EC 3.6.1.9, 3.6.1.-). Catalysed by nucleoside triphosphate diphosphatase: mazG; nucleoside triphosphate pyrophosphatase: maf.
* dTMP <=> Thymine. dTMP + H2O <=> Thymine + 2-Deoxy-D-ribose 1-phosphate (R12956, EC 3.2.2.10). Catalysed by pyrimidine/purine-5'-nucleotide nucleosidase: ygdH.
* Thymidine <=> dTMP. dTMP + H2O <=> Thymidine + Orthophosphate (R01569, EC 3.1.3.5, 3.1.3.89, 3.1.3.-). Catalysed by 5'-nucleotidase: nagD; 5'/3'-nucleotidase: surE; 5'-deoxynucleotidase: SPC_1376; pyrimidine 5'-nucleotidase: yjjG; 5'-nucleotidase / UDP-sugar diphosphatase: ushA.
* 7,8-Diaminononanoate <=> 8-Amino-7-(carboxyamino)nonanoate. 7,8-Diaminononanoate + CO2 <=> 8-Amino-7-(carboxyamino)nonanoate (R12933, EC 6.3.3.3). Catalysed by dethiobiotin synthetase: bioD.
* 3-Hydroxypimeloyl-CoA <=> 3-Oxopimeloyl-CoA. 3-Hydroxypimeloyl-CoA + NAD+ <=> 3-Oxopimeloyl-CoA + NADH + H+ (R05305, EC 1.1.1.35). Catalysed by 3-hydroxyacyl-CoA dehydrogenase / enoyl-CoA hydratase / 3-hydroxybutyryl-CoA epimerase: yfcX; 3-hydroxyacyl-CoA dehydrogenase / enoyl-CoA hydratase / 3-hydroxybutyryl-CoA epimerase / enoyl-CoA isomerase: fadB.
* 3-Oxopimeloyl-CoA <=> Glutaryl-CoA. 3-Oxopimeloyl-CoA + CoA <=> Glutaryl-CoA + Acetyl-CoA (R05586, EC 2.3.1.16). Catalysed by acetyl-CoA acyltransferase: yfcY, fadA.
* Biotin <=> Biotinyl-5'-AMP. ATP + Biotin <=> Diphosphate + Biotinyl-5'-AMP (R01074, EC 6.3.4.15). Catalysed by BirA family transcriptional regulator, biotin operon repressor / biotin---[acetyl-CoA-carboxylase] ligase: birA (SPC_3975).
* Biotinyl-5'-AMP <=> Holo-[carboxylase]. Biotinyl-5'-AMP + Apo-[carboxylase] <=> AMP + Holo-[carboxylase] (R05145, EC 6.3.4.15). Catalysed by BirA family transcriptional regulator, biotin operon repressor / biotin---[acetyl-CoA-carboxylase] ligase: birA.
* Allantoate <=> (S)-Ureidoglycine. Allantoate + H2O <=> (S)-Ureidoglycine + Ammonia + CO2 (R02423, EC 3.5.3.9). Catalysed by allantoate deiminase: allC (SPC_0541).
* (S)-Ureidoglycine <=> (S)-Ureidoglycolate. (S)-Ureidoglycine + H2O <=> (S)-Ureidoglycolate + Ammonia (R05554, EC 3.5.3.26). Catalysed by (S)-ureidoglycine aminohydrolase: ylbA (SPC_0540).
* (S)-Ureidoglycolate <=> Urea. (S)-Ureidoglycolate <=> Glyoxylate + Urea (R00776, EC 4.3.2.3). Catalysed by ureidoglycolate lyase: allA (SPC_0530).
* HCO3- <=> CO2. HCO3- + H+ <=> CO2 + H2O (R10092, EC 4.2.1.1). Catalysed by carbonic anhydrase: yadF (SPC_0184), mig5 (SPC_p061).
* (S)-Ureidoglycolate <=> Oxalureate. (S)-Ureidoglycolate + NAD+ <=> Oxalureate + NADH + H+ (R02935, EC 1.1.1.350). Catalysed by ureidoglycolate dehydrogenase (NAD+): allD (SPC_0542).
* (S)-Ureidoglycolate <=> Oxalureate. (S)-Ureidoglycolate + NADP+ <=> Oxalureate + NADPH + H+ (R02936, EC 1.1.1.154). Catalysed by ureidoglycolate dehydrogenase (NAD+): allD.
* Maltose <=> D-Glucose. Maltose + H2O <=> 2 D-Glucose (R00028, EC 3.2.1.20). Catalysed by alpha-glucosidase: malZ.
* Maltose <=> D-Glucose. Amylose + n D-Glucose <=> n Maltose (R05196, EC 2.4.1.25). Catalysed by 4-alpha-glucanotransferase: malQ.
* Tetrahydrobiopterin <=> 7,8-Dihydrobiopterin. Tetrahydrobiopterin + NADP+ <=> 7,8-Dihydrobiopterin + NADPH + H+ (R11765, EC 1.5.1.3). Catalysed by dihydrofolate reductase: folA.
* O-Acetyl-L-serine <=> S-Sulfo-L-cysteine. O-Acetyl-L-serine + Thiosulfate <=> S-Sulfo-L-cysteine + Acetate (R03132, EC 2.5.1.144). Catalysed by S-sulfo-L-cysteine synthase (O-acetyl-L-serine-dependent): cysM (SPC_1218).
* Naringenin <=> Naringenin 7-O-beta-D-glucoside. Naringenin 7-O-beta-D-glucoside + H2O <=> Naringenin + beta-D-Glucose (R13081, EC 3.2.1.21). Catalysed by beta-glucosidase: bglX.
* N-Acetylneuraminate <=> N-Acetyl-D-mannosamine. N-Acetylneuraminate <=> N-Acetyl-D-mannosamine + Pyruvate (R01811, EC 4.1.3.3). Catalysed by N-acetylneuraminate lyase: nanA (SPC_3409).
* (S)-4-Hydroxymandelonitrile <=> Dhurrin. Dhurrin + H2O <=> (S)-4-Hydroxymandelonitrile + beta-D-Glucose (R10035, EC 3.2.1.21). Catalysed by beta-glucosidase: bglX.
* Galactosylceramide <=> Sulfatide. Sulfatide + H2O <=> Galactosylceramide + Sulfate (R04856, EC 3.1.6.1). Catalysed by arylsulfatase: SPC_3189.
* Reduced FMN <=> Prenylated FMNH2. Dimethylallyl phosphate + Reduced FMN <=> Prenylated FMNH2 + Orthophosphate (R11225, EC 2.5.1.129). Catalysed by flavin prenyltransferase: ubiX, SPC_2963.
* 2-Hydroxyhepta-2,4-dienedioate <=> 2,4-Dihydroxyhept-2-enedioate. 2-Hydroxyhepta-2,4-dienedioate + H2O <=> 2,4-Dihydroxyhept-2-enedioate (R06897, EC 4.2.1.-). Catalysed by 2-oxo-hept-3-ene-1,7-dioate hydratase: hpcG (SPC_2645).
* 2-Oxohept-3-enedioate <=> 2,4-Dihydroxyhept-2-enedioate. 2-Oxohept-3-enedioate + H2O <=> 2,4-Dihydroxyhept-2-enedioate (R04132, EC 4.2.1.-). Catalysed by 2-oxo-hept-3-ene-1,7-dioate hydratase: hpcG.
* L-Ribulose 5-phosphate <=> L-Ribulose. ATP + L-Ribulose <=> ADP + L-Ribulose 5-phosphate (R02439, EC 2.7.1.16). Catalysed by L-ribulokinase: araB.
* S-(Hydroxymethyl)glutathione <=> S-Formylglutathione. S-(Hydroxymethyl)glutathione + NAD+ <=> S-Formylglutathione + NADH + H+ (R06983, EC 1.1.1.284). Catalysed by S-(hydroxymethyl)glutathione dehydrogenase / alcohol dehydrogenase: SPC_2108.
* S-Formylglutathione <=> Formate. S-Formylglutathione + H2O <=> Formate + Glutathione (R00527, EC 3.1.2.12). Catalysed by S-formylglutathione hydrolase: yeiG (SPC_1508).
* Trimethylamine <=> Trimethylamine N-oxide. Trimethylamine + 2 Ferricytochrome c + H2O <=> Trimethylamine N-oxide + 2 Ferrocytochrome c + 2 H+ (R02560, EC 1.7.2.3). Catalysed by trimethylamine-N-oxide reductase (cytochrome c): torA (SPC_3908).
* Molybdoenzyme molybdenum cofactor <=> Guanylyl molybdenum cofactor. Molybdoenzyme molybdenum cofactor + GTP <=> Guanylyl molybdenum cofactor + Diphosphate (R11581, EC 2.7.7.77). Catalysed by molybdenum cofactor guanylyltransferase: mobA (SPC_4097).
* 5-Oxoproline <=> L-Glutamate. ATP + 5-Oxoproline + 2 H2O <=> ADP + Orthophosphate + L-Glutamate (R00251, EC 3.5.2.9). Catalysed by 5-oxoprolinase (ATP-hydrolysing) subunit A: ybgL (SPC_0724); 5-oxoprolinase (ATP-hydrolysing) subunit B: ybgJ (SPC_0722); 5-oxoprolinase (ATP-hydrolysing) subunit C: ybgK (SPC_0723).
* Propanoate <=> Propanoyl-CoA. ATP + Propanoate + CoA <=> AMP + Diphosphate + Propanoyl-CoA (R00925, EC 6.2.1.1). Catalysed by acetyl-CoA synthetase: acs.
* Propanoate <=> Propanoyl phosphate. ATP + Propanoate <=> ADP + Propanoyl phosphate (R01353, EC 2.7.2.1, 2.7.2.15). Catalysed by acetate kinase: ackA; propionate kinase: tdcD (SPC_3318); propionate kinase: pduW (SPC_1657).
* D-Tagatose 6-phosphate <=> D-Tagatose 1,6-bisphosphate. D-Tagatose 6-phosphate + ATP <=> D-Tagatose 1,6-bisphosphate + ADP (R03236, EC 2.7.1.11). Catalysed by 6-phosphofructokinase 1: pfkA; 6-phosphofructokinase 2: pfkB.
* D-Tagatose 1,6-bisphosphate <=> D-Glyceraldehyde 3-phosphate. D-Tagatose 1,6-bisphosphate <=> Glycerone phosphate + D-Glyceraldehyde 3-phosphate (R01069, EC 4.1.2.40). Catalysed by tagatose 1,6-diphosphate aldolase GatY/KbaY: gatY (SPC_3327); D-tagatose-1,6-bisphosphate aldolase subunit GatZ/KbaZ: gatZ (SPC_3328).
* D-Tagatose 6-phosphate <=> D-Tagatose 1,6-bisphosphate. CTP + D-Tagatose 6-phosphate <=> CDP + D-Tagatose 1,6-bisphosphate (R03237, EC 2.7.1.11). Catalysed by 6-phosphofructokinase 1: pfkA; 6-phosphofructokinase 2: pfkB.
* D-Tagatose 6-phosphate <=> D-Tagatose 1,6-bisphosphate. UTP + D-Tagatose 6-phosphate <=> UDP + D-Tagatose 1,6-bisphosphate (R03238, EC 2.7.1.11). Catalysed by 6-phosphofructokinase 1: pfkA; 6-phosphofructokinase 2: pfkB.
* D-Tagatose 6-phosphate <=> D-Tagatose 1,6-bisphosphate. ITP + D-Tagatose 6-phosphate <=> IDP + D-Tagatose 1,6-bisphosphate (R03239, EC 2.7.1.11). Catalysed by 6-phosphofructokinase 1: pfkA; 6-phosphofructokinase 2: pfkB.
* myo-Inositol 4-phosphate <=> myo-Inositol. myo-Inositol 4-phosphate + H2O <=> myo-Inositol + Orthophosphate (R01186, EC 3.1.3.25). Catalysed by myo-inositol-1(or 4)-monophosphatase: suhB.
* Glycerone <=> Glycerol. Glycerol + NAD+ <=> Glycerone + NADH + H+ (R01034, EC 1.1.1.6). Catalysed by glycerol dehydrogenase: gldA (SPC_3598), gldA (SPC_4218).
* 4-Aminobutyraldehyde <=> 4-Aminobutanoate. 4-Aminobutyraldehyde + NAD+ + H2O <=> 4-Aminobutanoate + NADH + H+ (R02549, EC 1.2.1.19). Catalysed by aminobutyraldehyde dehydrogenase: ydcW.
* Putrescine <=> N-Acetylputrescine. Acetyl-CoA + Putrescine <=> CoA + N-Acetylputrescine (R01154, EC 2.3.1.57). Catalysed by diamine N-acetyltransferase: speG (SPC_2227).
* Putrescine <=> 4-Aminobutyraldehyde. Putrescine + 2-Oxoglutarate <=> 4-Aminobutyraldehyde + L-Glutamate (R01155, EC 2.6.1.82). Catalysed by putrescine aminotransferase: oat.
* 3,4-Dihydroxymandelaldehyde <=> 3,4-Dihydroxyphenylethyleneglycol. 3,4-Dihydroxyphenylethyleneglycol + NAD+ <=> 3,4-Dihydroxymandelaldehyde + NADH + H+ (R04880, EC 1.1.1.1). Catalysed by S-(hydroxymethyl)glutathione dehydrogenase / alcohol dehydrogenase: SPC_2108; acetaldehyde dehydrogenase / alcohol dehydrogenase: adh; alcohol dehydrogenase, propanol-preferring: adhP; alcohol dehydrogenase: SPC_4148.
* Creatinine <=> N-Methylhydantoin. Creatinine + H2O <=> N-Methylhydantoin + Ammonia (R02922, EC 3.5.4.21). Catalysed by cytosine/creatinine deaminase: codA.
* L-Glutamate 5-semialdehyde <=> L-Glutamate. L-Glutamate 5-semialdehyde + NAD+ + H2O <=> L-Glutamate + NADH + H+ (R00245, EC 1.2.1.88). Catalysed by RHH-type transcriptional regulator, proline utilization regulon repressor / proline dehydrogenase / delta 1-pyrroline-5-carboxylate dehydrogenase: putA.
* 3'-Phosphoadenylyl sulfate <=> Adenylyl sulfate. 3'-Phosphoadenylyl sulfate + H2O <=> Adenylyl sulfate + Orthophosphate (R00508, EC 3.1.3.7). Catalysed by 3'(2'), 5'-bisphosphate nucleotidase: cysQ (SPC_4554).
* Galactitol <=> Galactitol 1-phosphate. Galactitol + Protein N(pi)-phospho-L-histidine <=> Galactitol 1-phosphate + Protein histidine (R05570, EC 2.7.1.200). Catalysed by galactitol PTS system EIIA component: SPC_2119, gatA (SPC_3329), SPC_3865; galactitol PTS system EIIB component: SPC_2122, gatB (SPC_3330), SPC_3864; galactitol PTS system EIIC component: SPC_2121, gatC (SPC_3331), SPC_3863.
* Galactitol 1-phosphate <=> D-Tagatose 6-phosphate. Galactitol 1-phosphate + NAD+ <=> D-Tagatose 6-phosphate + NADH + H+ (R05571, EC 1.1.1.251). Catalysed by galactitol-1-phosphate 5-dehydrogenase: gadD (SPC_3332).
* Raffinose <=> Sucrose. Raffinose + H2O <=> D-Galactose + Sucrose (R01103, EC 3.2.1.22). Catalysed by alpha-galactosidase: melA (SPC_4361).
* Melibiose <=> D-Glucose. Melibiose + H2O <=> D-Galactose + D-Glucose (R01101, EC 3.2.1.22). Catalysed by alpha-galactosidase: melA.
* D-Gal alpha 1->6D-Gal alpha 1->6D-Glucose <=> D-Galactose. D-Gal alpha 1->6D-Gal alpha 1->6D-Glucose + H2O <=> D-Galactose + Melibiose (R05549, EC 3.2.1.22). Catalysed by alpha-galactosidase: melA.
* Raffinose <=> Stachyose. Stachyose + H2O <=> Raffinose + D-Galactose (R03634, EC 3.2.1.22). Catalysed by alpha-galactosidase: melA.
* sn-Glycerol 3-phosphate <=> Glycerone phosphate. sn-Glycerol 3-phosphate + NAD+ <=> Glycerone phosphate + NADH + H+ (R00842, EC 1.1.1.94). Catalysed by glycerol-3-phosphate dehydrogenase (NAD(P)+): gpsA (SPC_3782).
* sn-Glycerol 3-phosphate <=> Glycerone phosphate. sn-Glycerol 3-phosphate + NADP+ <=> Glycerone phosphate + NADPH + H+ (R00844, EC 1.1.1.94). Catalysed by glycerol-3-phosphate dehydrogenase (NAD(P)+): gpsA.
* sn-Glycerol 3-phosphate <=> Glycerol. ATP + Glycerol <=> ADP + sn-Glycerol 3-phosphate (R00847, EC 2.7.1.30). Catalysed by glycerol kinase: glpK (SPC_4192).
* sn-Glycerol 3-phosphate <=> Glycerone phosphate. sn-Glycerol 3-phosphate + FAD <=> Glycerone phosphate + FADH2 (R00848, EC 1.1.5.3). Catalysed by glycerol-3-phosphate dehydrogenase: glpA (SPC_1428), glpD (SPC_3595); glycerol-3-phosphate dehydrogenase subunit B: glpB (SPC_1427); glycerol-3-phosphate dehydrogenase subunit C: glpC (SPC_1426).
* sn-Glycerol 3-phosphate <=> 1-Acyl-sn-glycerol 3-phosphate. Acyl phosphate + sn-Glycerol 3-phosphate <=> 1-Acyl-sn-glycerol 3-phosphate + Orthophosphate (R12241, EC 2.3.1.275). Catalysed by acyl phosphate:glycerol-3-phosphate acyltransferase: ygiH (SPC_3283).
* 1-Organyl-2-lyso-sn-glycero-3-phosphocholine <=> 1-Radyl-2-acyl-sn-glycero-3-phosphocholine. 1-Radyl-2-acyl-sn-glycero-3-phosphocholine + H2O <=> 1-Organyl-2-lyso-sn-glycero-3-phosphocholine + Carboxylate (R07387, EC 3.1.1.4). Catalysed by phospholipase A1/A2: pldA.
* 1,2-Diacyl-sn-glycerol <=> Phosphatidate. ATP + 1,2-Diacyl-sn-glycerol <=> ADP + Phosphatidate (R02240, EC 2.7.1.107). Catalysed by diacylglycerol kinase (ATP): dgkA (SPC_4297).
* N-Acetyl-D-glucosamine 6-phosphate <=> D-Glucosamine 6-phosphate. N-Acetyl-D-glucosamine 6-phosphate + H2O <=> D-Glucosamine 6-phosphate + Acetate (R02059, EC 3.5.1.25). Catalysed by N-acetylglucosamine-6-phosphate deacetylase: nagA (SPC_0692).
* N-Acetyl-D-glucosamine 6-phosphate <=> N-Acetyl-D-mannosamine 6-phosphate (R02087, EC 5.1.3.9). Catalysed by N-acylglucosamine-6-phosphate 2-epimerase: SPC_2620, nanE (SPC_3407).
* N-Acetyl-D-glucosamine 6-phosphate <=> N-Acetylmuramic acid 6-phosphate. (R)-Lactate + N-Acetyl-D-glucosamine 6-phosphate <=> N-Acetylmuramic acid 6-phosphate + H2O (R08555, EC 4.2.1.126). Catalysed by N-acetylmuramic acid 6-phosphate etherase: SPC_1078.
* Ethylene glycol <=> Glycolaldehyde. Ethylene glycol + NAD+ <=> Glycolaldehyde + NADH + H+ (R01781, EC 1.1.1.77). Catalysed by lactaldehyde reductase: fucO (SPC_3030).
* Lactosylceramide <=> Globotriaosylceramide. H2O + Globotriaosylceramide <=> D-Galactose + Lactosylceramide (R05961, EC 3.2.1.22). Catalysed by alpha-galactosidase: melA.
* 5-Dehydro-4-deoxy-D-glucuronate <=> (4S)-4,6-Dihydroxy-2,5-dioxohexanoate (R04383, EC 5.3.1.17). Catalysed by 4-deoxy-L-threo-5-hexosulose-uronate ketol-isomerase: kduI (SPC_3077).
* Ethanolamine <=> Acetaldehyde. Ethanolamine <=> Acetaldehyde + Ammonia (R00749, EC 4.3.1.7). Catalysed by ethanolamine ammonia-lyase large subunit: eutB (SPC_1201); ethanolamine ammonia-lyase small subunit: eutC (SPC_1202); ethanolamine utilization protein EutA: eutA (SPC_1200).
* CDP-diacylglycerol <=> Phosphatidylglycerophosphate. CDP-diacylglycerol + sn-Glycerol 3-phosphate <=> CMP + Phosphatidylglycerophosphate (R01801, EC 2.7.8.5). Catalysed by CDP-diacylglycerol---glycerol-3-phosphate 3-phosphatidyltransferase: pgsA (SPC_1769).
* Phosphatidylglycerophosphate <=> Phosphatidylglycerol. Phosphatidylglycerophosphate + H2O <=> Phosphatidylglycerol + Orthophosphate (R02029, EC 3.1.3.27). Catalysed by phosphatidylglycerophosphatase A: pgpA (SPC_0432); phosphatidylglycerophosphatase B: pgpB (SPC_2021).
* Cardiolipin <=> Phosphatidylglycerol. 2 Phosphatidylglycerol <=> Cardiolipin + Glycerol (R07390, EC 2.7.8.-). Catalysed by cardiolipin synthase A/B: ybhO (SPC_0809), cls (SPC_1989).
* Cardiolipin <=> Phosphatidylglycerol. Phosphatidylglycerol + Phosphatidylethanolamine <=> Cardiolipin + Ethanolamine (R11062, EC 2.7.8.-). Catalysed by cardiolipin synthase C: ybhO, ymdC (SPC_2602).
* D-Glucose 6-phosphate <=> D-Glucose. ATP + D-Glucose <=> ADP + D-Glucose 6-phosphate (R00299, EC 2.7.1.2). Catalysed by glucokinase: glk.
* D-Glucose 6-phosphate <=> D-Fructose 6-phosphate (R00771, EC 5.3.1.9). Catalysed by glucose-6-phosphate isomerase: pgi.
* D-Ornithine <=> Putrescine. D-Ornithine <=> Putrescine + CO2 (R12304, EC 4.1.1.116). Catalysed by D-ornithine/D-lysine decarboxylase: SPC_1346.
* Glutathione <=> Cys-Gly. Glutathione + H2O <=> Cys-Gly + L-Glutamate (R00494, EC 3.4.19.13). Catalysed by gamma-glutamyltranspeptidase / glutathione hydrolase: ggt (SPC_3619).
* Cys-Gly <=> Glycine + L-Cysteine. Cys-Gly + H2O <=> L-Cysteine + Glycine (R00899, EC 3.4.11.1, 3.4.11.2, 3.4.11.23, 3.4.13.-). Catalysed by leucyl aminopeptidase: pepA (SPC_4610); aminopeptidase N: pepN (SPC_2692); dipeptidase D: pepD (SPC_0327); PepB aminopeptidase: yfhI (SPC_1115).
* Glutathione <=> (5-L-Glutamyl)-L-amino acid. Glutathione + L-Amino acid <=> Cys-Gly + (5-L-Glutamyl)-L-amino acid (R01262, EC 2.3.2.2). Catalysed by gamma-glutamyltranspeptidase / glutathione hydrolase: ggt.
* Glutathione <=> R-S-Glutathione. RX + Glutathione <=> Halide + R-S-Glutathione (R03522, EC 2.5.1.18). Catalysed by glutathione S-transferase: yliJ (SPC_0861), yfcF (SPC_1359), gst (SPC_2280), SPC_4331.
* R-S-Glutathione <=> R-S-Cysteinylglycine. R-S-Glutathione + H2O <=> R-S-Cysteinylglycine + L-Glutamate (R03916, EC 2.3.2.2). Catalysed by gamma-glutamyltranspeptidase / glutathione hydrolase: ggt.
* R-S-Cysteinylglycine <=> S-Substituted L-cysteine. R-S-Cysteinylglycine + H2O <=> S-Substituted L-cysteine + Glycine (R04951, EC 3.4.11.1, 3.4.11.2, 3.4.11.23, 3.4.13.-). Catalysed by leucyl aminopeptidase: pepA; aminopeptidase N: pepN; dipeptidase D: pepD; PepB aminopeptidase: yfhI.
* Glutathione disulfide <=> Glutathione. 2 Glutathione + NADP+ <=> Glutathione disulfide + NADPH + H+ (R00115, EC 1.8.1.7). Catalysed by glutathione reductase (NADPH): gor (SPC_3667).
* Glutathione disulfide <=> Glutathione. Hydrogen peroxide + 2 Glutathione <=> Glutathione disulfide + 2 H2O (R00274, EC 1.11.1.9). Catalysed by glutathione peroxidase: btuE (SPC_2390).
* Tetrathionate <=> Thiosulfate. Tetrathionate + 2 e- <=> 2 Thiosulfate (R10150). Catalysed by tetrathionate reductase subunit A: ttrA (SPC_2346); tetrathionate reductase subunit B: ttrB (SPC_2344); tetrathionate reductase subunit C: ttrC (SPC_2345).
* L-Fucose <=> L-Fuculose (R03163, EC 5.3.1.25, 5.3.1.3). Catalysed by L-fucose/D-arabinose isomerase: fucI (SPC_3035).
* L-Fuculose <=> L-Fuculose 1-phosphate. ATP + L-Fuculose <=> ADP + L-Fuculose 1-phosphate (R03241, EC 2.7.1.51). Catalysed by L-fuculokinase: fucK (SPC_3036).
* L-Fuculose 1-phosphate <=> Glycerone phosphate. L-Fuculose 1-phosphate <=> Glycerone phosphate + (S)-Lactaldehyde (R02262, EC 4.1.2.17). Catalysed by L-fuculose-phosphate aldolase: fucA.
* Peptide <=> L-Proline. Peptide + H2O <=> L-Proline + Peptide (R00135, EC 3.4.11.5). Catalysed by proline iminopeptidase: SPC_2349.
* Pyridoxal <=> Pyridoxal phosphate. Pyridoxal phosphate + H2O <=> Pyridoxal + Orthophosphate (R00173, EC 3.1.3.74). Catalysed by pyridoxal phosphatase: ybhA (SPC_0780); sugar-phosphatase / pyridoxal phosphatase: yigL.
* (R,R)-Tartaric acid <=> Oxaloacetate. (R,R)-Tartaric acid <=> Oxaloacetate + H2O (R00339, EC 4.2.1.32). Catalysed by L(+)-tartrate dehydratase alpha subunit: ttdA (SPC_3425); L(+)-tartrate dehydratase beta subunit: ttdB (SPC_3424).
* 4-Hydroxy-2-oxoglutarate <=> Glyoxylate. 4-Hydroxy-2-oxoglutarate <=> Pyruvate + Glyoxylate (R00470, EC 4.1.3.42). Catalysed by 2-dehydro-3-deoxyphosphogluconate aldolase / (4S)-4-hydroxy-2-oxoglutarate aldolase: eda.
* L-Asparagine <=> L-Aspartate. ATP + L-Aspartate + Ammonia <=> AMP + Diphosphate + L-Asparagine (R00483, EC 6.3.1.1). Catalysed by aspartate--ammonia ligase: asnA (SPC_3962).
* L-Asparagine <=> L-Aspartate. L-Asparagine + H2O <=> L-Aspartate + Ammonia (R00485, EC 3.5.1.1). Catalysed by L-asparaginase: ansA (SPC_2438), ansB (SPC_3171), SPC_3672; L-asparaginase / beta-aspartyl-peptidase: ybiK (SPC_0844).
* L-Asparagine <=> L-Aspartate. ATP + L-Aspartate + L-Glutamine + H2O <=> AMP + Diphosphate + L-Asparagine + L-Glutamate (R00578, EC 6.3.5.4). Catalysed by asparagine synthase (glutamine-hydrolysing): asnB (SPC_0689).
* ITP <=> IDP. ITP + H2O <=> IDP + Orthophosphate (R00719, EC 3.6.1.73). Catalysed by inosine/xanthosine triphosphatase: yjjX (SPC_4717).
* ITP <=> IMP. ITP + H2O <=> IMP + Diphosphate (R00720, EC 3.6.1.66). Catalysed by XTP/dITP diphosphohydrolase: yggV; nucleoside triphosphate diphosphatase: mazG.
* ITP <=> IDP. ATP + IDP <=> ADP + ITP (R00722, EC 2.7.4.6). Catalysed by nucleoside-diphosphate kinase: ndk.
* Ethanol <=> Acetaldehyde. Ethanol + NADP+ <=> Acetaldehyde + NADPH + H+ (R00746, EC 1.1.1.2). Catalysed by alcohol/geraniol dehydrogenase (NADP+): yjgB (SPC_4618).
* Ethanol <=> Acetaldehyde. Ethanol + NAD+ <=> Acetaldehyde + NADH + H+ (R00754, EC 1.1.1.1). Catalysed by S-(hydroxymethyl)glutathione dehydrogenase / alcohol dehydrogenase: SPC_2108; alcohol dehydrogenase: eutG (SPC_1198); acetaldehyde dehydrogenase / alcohol dehydrogenase: adh; alcohol dehydrogenase, propanol-preferring: adhP; alcohol dehydrogenase: SPC_4148.
* D-Sorbitol <=> D-Fructose. D-Sorbitol + NAD+ <=> D-Fructose + NADH + H+ (R00875, EC 1.1.1.14). Catalysed by L-iditol 2-dehydrogenase: SPC_2445.
* D-Ribose <=> D-Ribose 5-phosphate. ATP + D-Ribose <=> ADP + D-Ribose 5-phosphate (R01051, EC 2.7.1.15). Catalysed by ribokinase: SPC_3671, rbsK (SPC_3970).
* ADP-ribose <=> D-Ribose 5-phosphate. ADP-ribose + H2O <=> AMP + D-Ribose 5-phosphate (R01054, EC 3.6.1.13, 3.6.1.-). Catalysed by ADP-ribose diphosphatase: yqiE (SPC_3259); ADP compounds hydrolase: yrfE (SPC_3563).
* Butanal <=> Butanoyl-CoA. Butanal + CoA + NAD+ <=> Butanoyl-CoA + NADH + H+ (R01172, EC 1.2.1.10). Catalysed by acetaldehyde dehydrogenase / alcohol dehydrogenase: adh.
* 2-Oxosuccinamate <=> Oxaloacetate. 2-Oxosuccinamate + H2O <=> Oxaloacetate + Ammonia (R00348, EC 3.5.1.3). Catalysed by omega-amidase: yafV.
* Acyl-[acyl-carrier protein] <=> trans-2,3-Dehydroacyl-[acyl-carrier protein]. Acyl-[acyl-carrier protein] + NADP+ <=> trans-2,3-Dehydroacyl-[acyl-carrier protein] + NADPH + H+ (R01404, EC 1.3.1.10). Catalysed by enoyl-[acyl-carrier protein] reductase I: fabI.
* 5-Methylcytosine <=> Thymine. 5-Methylcytosine + H2O <=> Thymine + Ammonia (R01411, EC 3.5.4.1). Catalysed by cytosine/creatinine deaminase: codA.
* 2-Dehydro-3-deoxy-D-xylonate <=> Pyruvate. 2-Dehydro-3-deoxy-D-xylonate <=> Pyruvate + Glycolaldehyde (R01782, EC 4.1.2.28). Catalysed by 2-dehydro-3-deoxy-D-pentonate aldolase: SPC_3601.
* D-Xylose <=> D-Xylulose (R01432, EC 5.3.1.5). Catalysed by xylose isomerase: SPC_3669, xylA.
* Cob(I)alamin <=> Cobamide coenzyme. ATP + Cob(I)alamin <=> Triphosphate + Cobamide coenzyme (R01492, EC 2.5.1.154, 2.5.1.17). Catalysed by ethanolamine utilization cobalamin adenosyltransferase: eutT (SPC_1193); cob(I)alamin adenosyltransferase: btuR.
* Deoxycytidine <=> dCMP. dCMP + H2O <=> Deoxycytidine + Orthophosphate (R01664, EC 3.1.3.5, 3.1.3.89, 3.1.3.-). Catalysed by 5'-nucleotidase: nagD; 5'/3'-nucleotidase: surE; 5'-deoxynucleotidase: SPC_1376; pyrimidine 5'-nucleotidase: yjjG; 5'-nucleotidase / UDP-sugar diphosphatase: ushA.
* Butanoic acid <=> Butanoyl-CoA. Butanoyl-CoA + Acetate <=> Butanoic acid + Acetyl-CoA (R01179, EC 2.8.3.8). Catalysed by acetate CoA-transferase: ydiF.
* Pyridoxal <=> Pyridoxamine. Pyridoxamine + H2O + Oxygen <=> Pyridoxal + Ammonia + Hydrogen peroxide (R01710, EC 1.4.3.5). Catalysed by pyridoxamine 5'-phosphate oxidase: pdxH.
* Pyridoxal <=> Pyridoxine. Pyridoxine + Oxygen <=> Pyridoxal + Hydrogen peroxide (R01711, EC 1.4.3.5). Catalysed by pyridoxamine 5'-phosphate oxidase: pdxH.
* (R)-S-Lactoylglutathione <=> (R)-Lactate. (R)-S-Lactoylglutathione + H2O <=> Glutathione + (R)-Lactate (R01736, EC 3.1.2.6). Catalysed by hydroxyacylglutathione hydrolase: gloB (SPC_0271), ycbL (SPC_0998).
* 2-Keto-D-gluconic acid <=> D-Gluconic acid. D-Gluconic acid + NADP+ <=> 2-Keto-D-gluconic acid + NADPH + H+ (R01739, EC 1.1.1.215). Catalysed by glyoxylate/hydroxypyruvate/2-ketogluconate reductase: yiaE.
* O-Acetyl-L-homoserine <=> L-Homoserine. Acetyl-CoA + L-Homoserine <=> CoA + O-Acetyl-L-homoserine (R01776, EC 2.3.1.31). Catalysed by homoserine O-succinyltransferase/O-acetyltransferase: metA.
* Quinate <=> 3-Dehydroquinate. Quinate + NAD+ <=> 3-Dehydroquinate + NADH + H+ (R01872, EC 1.1.1.282). Catalysed by quinate/shikimate dehydrogenase: aroE.
* Glutathionylspermidine <=> Spermidine + Glutathione. ATP + Glutathione + Spermidine <=> ADP + Orthophosphate + Glutathionylspermidine (R01917, EC 6.3.1.8). Catalysed by glutathionylspermidine amidase/synthetase: gsp (SPC_3208).
* Glutathionylspermidine <=> Spermidine + Glutathione. Glutathionylspermidine + H2O <=> Glutathione + Spermidine (R01918, EC 3.5.1.78). Catalysed by glutathionylspermidine amidase/synthetase: gsp.
* O-Acetyl-L-homoserine <=> L-Homocysteine. O-Acetyl-L-homoserine + Thiosulfate + Thioredoxin + H+ <=> L-Homocysteine + Sulfite + Thioredoxin disulfide + Acetate (R02026). Catalysed by cystathionine gamma-synthase: metB.
* Mannitol <=> D-Mannitol 1-phosphate. D-Mannitol 1-phosphate + H2O <=> Mannitol + Orthophosphate (R02167, EC 3.1.3.22). Catalysed by mannitol-1-/sugar-/sorbitol-6-phosphatase: yfbT (SPC_1374); mannitol-1-/sugar-/sorbitol-6-/2-deoxyglucose-6-phosphatase: yniC (SPC_2408).
* D-Mannitol 1-phosphate <=> D-Fructose 6-phosphate. D-Mannitol 1-phosphate + NAD+ <=> D-Fructose 6-phosphate + NADH + H+ (R00758, EC 1.1.1.17). Catalysed by mannitol-1-phosphate 5-dehydrogenase: SPC_3767.
* Propane-1,2-diol <=> (S)-Lactaldehyde. Propane-1,2-diol + NAD+ <=> (S)-Lactaldehyde + NADH + H+ (R02257, EC 1.1.1.77). Catalysed by lactaldehyde reductase: fucO.
* (S)-Lactaldehyde <=> Methylglyoxal. (S)-Lactaldehyde + NAD+ <=> Methylglyoxal + NADH + H+ (R10715, EC 1.1.1.6). Catalysed by glycerol dehydrogenase: gldA.
* Arachidonate <=> Phosphatidylcholine. Phosphatidylcholine + H2O <=> 1-Acyl-sn-glycero-3-phosphocholine + Arachidonate (R01317, EC 3.1.1.4). Catalysed by phospholipase A1/A2: pldA.
* Nicotinamide-beta-riboside <=> Nicotinamide. Nicotinamide-beta-riboside + Orthophosphate <=> Nicotinamide + alpha-D-Ribose 1-phosphate (R02294, EC 2.4.2.1). Catalysed by purine-nucleoside phosphorylase: xapA; purine-nucleoside phosphorylase: deoD.
* Nicotinamide-beta-riboside <=> Nicotinamide D-ribonucleotide. Nicotinamide D-ribonucleotide + H2O <=> Nicotinamide-beta-riboside + Orthophosphate (R02323, EC 3.1.3.5). Catalysed by 5'-nucleotidase: nagD; 5'/3'-nucleotidase: surE; 5'-nucleotidase / UDP-sugar diphosphatase: ushA.
* Nicotinamide D-ribonucleotide <=> NAD+. NAD+ + H2O <=> AMP + Nicotinamide D-ribonucleotide (R00103, EC 3.6.1.22, 3.6.1.9). Catalysed by NAD+ diphosphatase: nudC; nucleoside triphosphate diphosphatase: mazG.
* Nicotinamide D-ribonucleotide <=> NAD+. ATP + Nicotinamide D-ribonucleotide <=> Diphosphate + NAD+ (R00137, EC 2.7.7.1, 2.7.7.18). Catalysed by nicotinate-nucleotide adenylyltransferase: nadD; HTH-type transcriptional regulator, transcriptional repressor of NAD biosynthesis genes: nadR.

The pathway described above: Metabolic pathways - Salmonella enterica subsp. enterica serovar Paratyphi C
KEGG pathway sei01100
